Pathway: RNA polymerase - Cobetia sp. UIB-001
KEGG pathway cobu03020
Organism: Cobetia sp. UIB-001 (Prokaryotes > Bacteria > other Gammaproteobacteria > Cobetia)
Derived from the reference map by orthology, which does not show that the pathway is active here.
Only part of this genome's gene assignments is listed here.
Class: Genetic Information Processing > Transcription

[Genes]
rpoA (HA399_16485): DNA-directed RNA polymerase subunit alpha [K03040; EC 2.7.7.6]
rpoB (HA399_16645): DNA-directed RNA polymerase subunit beta [K03043; EC 2.7.7.6]
rpoC (HA399_16640): DNA-directed RNA polymerase subunit beta' [K03046; EC 2.7.7.6]
rpoZ (HA399_17010): DNA-directed RNA polymerase subunit omega [K03060; EC 2.7.7.6]
